One subsystem of Fusobacterium nucleatum subsp nucleatum ATCC 25586 (Bhagyasri20/ScRNA_seq), a genome-scale metabolic model of Fusobacterium nucleatum: 4 reactions and 4 genes.
The model file names no subsystems; reactions are grouped by the subsystem or pathway that their identifiers have in BiGG, VMH, KEGG or MetaCyc, so a group may be only a fragment of its pathway.

1. 4-amino-2-methyl-5-phosphomethylpyrimidine synthetase
   5-amino-1-(5-phospho-D-ribosyl)imidazole + S-Adenosyl-L-methionine -> 4-Amino-2-methyl-5-phosphomethylpyrimidine + Carbon monoxide + 5-Deoxyadenosine + Formate + 2 H+ + L-methionine  (cytosol)
   Genes: 469604.7.1350_16.peg

2. Thiazole synthase
   1-deoxy-D-xylulose 5-phosphate + Iminoglycine + Thiocarboxy-[ThiS protein] <-> 2-[(2R,5Z)-2-Carboxy-4-methylthiazol-5(2H)-ylidene]ethyl phosphate + 2 H2O + H+ + [ThiS protein]  (cytosol)
   Genes: 469604.7.1347.peg

3. Thiazole tautomerase (TenI)
   2-[(2R,5Z)-2-Carboxy-4-methylthiazol-5(2H)-ylidene]ethyl phosphate <-> 4-Methyl-5-[2-(phosphonooxy)ethyl]-1,3-thiazole-2-carboxylate  (cytosol)
   Genes: 469604.7.1345_3.peg

4. Thiamine-phosphate diphosphorylase
   2-Methyl-4-amino-5-hydroxymethylpyrimidine diphosphate + 4-Methyl-5-[2-(phosphonooxy)ethyl]-1,3-thiazole-2-carboxylate + 2 H+ <-> CO2 + Diphosphate + Thiamin monophosphate  (cytosol)
   Genes: 469604.7.1351_5.peg

Subsystem: Cofactor biosynthesis: Thiamine (B1)